One subsystem of E_eligens (behzadk/ParaGEM), a genome-scale metabolic model of an organism or community that the file does not name: 9 reactions and 9 genes.
The model file names no subsystems; reactions are grouped by the subsystem or pathway that their identifiers have in BiGG, VMH, KEGG or MetaCyc, so a group may be only a fragment of its pathway.

- Nicotinamide adenine dinucleotide phosphate + D-Serine <-> 2-Aminomalonate semialdehyde + H+ + Nicotinamide adenine dinucleotide phosphate - reduced in the cytosol. D-serine dehydrogenase, encoded by ACR71390_1.
- Nicotinamide adenine dinucleotide phosphate + L-Serine <-> 2-Aminomalonate semialdehyde + H+ + Nicotinamide adenine dinucleotide phosphate - reduced in the cytosol. L-serine dehydrogenase (EC 1.1.1.276), encoded by ACR71390_1.
- ATP + (R)-Glycerate -> D-Glycerate 2-phosphate + ADP + H+ in the cytosol. Glycerate kinase (EC 2.7.1.31), encoded by ACR72258_1.
- 3-Phospho-D-glycerate + Nicotinamide adenine dinucleotide -> 3-Phosphohydroxypyruvate + H+ + Nicotinamide adenine dinucleotide - reduced in the cytosol. Phosphoglycerate dehydrogenase (EC 1.1.1.95), encoded by ACR71773_1.
- 3-Phosphohydroxypyruvate + L-Glutamate -> 2-Oxoglutarate + O-Phospho-L-serine in the cytosol. Phosphoserine transaminase (EC 2.6.1.52), encoded by ACR71772_1.
- H2O + O-Phospho-L-serine -> Phosphate + L-Serine in the cytosol. Phosphoserine phosphatase (L-serine) (EC 3.1.3.3), encoded by ACR72069_1.
- L-Serine + 5,6,7,8-Tetrahydrofolate <-> Glycine + H2O + 5,10-Methylenetetrahydrofolate in the cytosol. Glycine hydroxymethyltransferase, reversible (EC 2.1.2.1), encoded by ACR71594_1.
- Acetyl-CoA + Glycine <-> L-2-Amino-3-oxobutanoate + Coenzyme A in the cytosol. Glycine C-acetyltransferase (EC 2.3.1.37), no gene assigned.
- L-Serine -> Ammonium + Pyruvate in the cytosol. L-serine deaminase (EC 4.3.1.19), encoded by ACR72057_1 or (ACR73482_1 and ACR73483_1).

Subsystem: Glycine and Serine Metabolism